Pathway: Fructose and mannose metabolism - Nitrosomonas sp. Is79A3
KEGG pathway nii00051
Organism: Nitrosomonas sp. Is79A3 (Prokaryotes > Bacteria > Betaproteobacteria > Nitrosomonas)
Projected from a reference pathway through KEGG orthologs, so not all of it need apply to this organism.
Only part of this genome's gene assignments is listed here.
Class: Metabolism > Carbohydrate metabolism

GDP-Man biosynthesis, Fru-6P => GDP-Man (module M01000, complete in this genome):
(1) D-Fructose 6-phosphate <=> D-Mannose 6-phosphate. D-Mannose 6-phosphate <=> D-Fructose 6-phosphate (R00772, EC 5.3.1.8). Catalysed by mannose-1-phosphate guanylyltransferase / mannose-6-phosphate isomerase: Nit79A3_1729.
(2) D-Mannose 6-phosphate <=> D-Mannose 1-phosphate (R01818, EC 5.4.2.8). Catalysed by phosphomannomutase / phosphoglucomutase: Nit79A3_1888.
(3) D-Mannose 1-phosphate => GDP-mannose. GTP + D-Mannose 1-phosphate <=> Diphosphate + GDP-mannose (R00885, EC 2.7.7.13). Catalysed by mannose-1-phosphate guanylyltransferase / mannose-6-phosphate isomerase: Nit79A3_1729.

Further reactions:
D-Fructose => D-Fructose 6-phosphate. ATP + D-Fructose <=> ADP + D-Fructose 6-phosphate (R00760, EC 2.7.1.4). Catalysed by fructokinase: Nit79A3_2497, Nit79A3_2562.
D-Fructose 6-phosphate => D-Fructose 1,6-bisphosphate. ATP + D-Fructose 6-phosphate <=> ADP + D-Fructose 1,6-bisphosphate (R00756, EC 2.7.1.11). Catalysed by ATP-dependent phosphofructokinase / diphosphate-dependent phosphofructokinase: Nit79A3_0235.
D-Fructose 6-phosphate <=> D-Fructose 1,6-bisphosphate. Diphosphate + D-Fructose 6-phosphate <=> Orthophosphate + D-Fructose 1,6-bisphosphate (R00764, EC 2.7.1.90). Catalysed by ATP-dependent phosphofructokinase / diphosphate-dependent phosphofructokinase: Nit79A3_0235.
D-Fructose 1,6-bisphosphate <=> D-Glyceraldehyde 3-phosphate. D-Fructose 1,6-bisphosphate <=> Glycerone phosphate + D-Glyceraldehyde 3-phosphate (R01068, EC 4.1.2.13). Catalysed by fructose-bisphosphate aldolase, class II: Nit79A3_0459, Nit79A3_3239; fructose-bisphosphate aldolase, class I: Nit79A3_2202.
D-Glyceraldehyde 3-phosphate <=> Glycerone phosphate (R01015, EC 5.3.1.1). Catalysed by triosephosphate isomerase (TIM): Nit79A3_2935.
D-Fructose 1-phosphate <=> Glycerone phosphate + D-Glyceraldehyde (R02568, EC 4.1.2.13). Catalysed by fructose-bisphosphate aldolase, class II: Nit79A3_0459, Nit79A3_3239; fructose-bisphosphate aldolase, class I: Nit79A3_2202.
D-Mannose => D-Mannose 6-phosphate. Protein N(pi)-phospho-L-histidine + D-Mannose <=> Protein histidine + D-Mannose 6-phosphate (R02630, EC 2.7.1.191). Catalysed by mannose PTS system EIIA component: Nit79A3_0534.
L-Fuculose 1-phosphate => (S)-Lactaldehyde + Glycerone phosphate. L-Fuculose 1-phosphate <=> Glycerone phosphate + (S)-Lactaldehyde (R02262, EC 4.1.2.17). Catalysed by L-fuculose-phosphate aldolase: Nit79A3_1881.

Modules complete in this genome:
GDP-Man biosynthesis, Fru-6P => GDP-Man (M01000)
